Starch and sucrose metabolism in Saccharomyces cerevisiae S288C
Subsystem of The Consensus Genome-Scale Metabolic Model of Yeast (hongzhonglu/digital_cell_course), a genome-scale metabolic model of Saccharomyces cerevisiae S288C. It holds 10 reactions and 23 genes.

1. 1,3-beta-glucan synthase (r_0005), EC 2.4.1.34
   UDP-D-glucose [cytoplasm] → (1->3)-beta-D-glucan [cell envelope] + H+ [cytoplasm] + UDP [cytoplasm]
   Genes: (RHO1 and FKS1) or (RHO1 and GSC2) or (RHO1 and FKS3)
   Evidence: PMID 7649185
   Note: MetaNetX ID curated (PR #220)

2. 1,6-beta-glucan synthase (r_0006)
   UDP-D-glucose [cytoplasm] → (1->6)-beta-D-glucan [cell envelope] + H+ [cytoplasm] + UDP [cytoplasm]
   Genes: SKN1 or KRE6
   Evidence: PMID 8321211

3. alpha,alpha-trehalase (r_0193), EC 3.2.1.28
   H2O + trehalose → 2 D-glucose  (vacuole)
   Genes: ATH1 or NTH2

4. alpha,alpha-trehalose-phosphate synthase (UDP-forming) (r_0195), EC 2.4.1.15, 3.1.3.12
   D-glucose 6-phosphate + UDP-D-glucose → alpha,alpha-trehalose 6-phosphate + H+ + UDP  (cytoplasm)
   Genes: (TPS1 and TPS2 and TSL1) or (TPS1 and TPS2 and TPS3)
   Evidence: PMID 21623372
   Note: MetaNetX ID curated (PR #220)

5. trehalose-phosphatase (r_1051), EC 2.4.1.15, 3.1.3.12
   alpha,alpha-trehalose 6-phosphate + H2O → phosphate + trehalose  (cytoplasm)
   Genes: (TPS1 and TPS2 and TSL1) or (TPS1 and TPS2 and TPS3)
   Evidence: PMID 21623372

6. alpha,alpha-trehalase (r_0194), EC 3.2.1.28
   H2O + trehalose → 2 D-glucose  (cytoplasm)
   Genes: NTH1
   Evidence: PMID 8764988

7. exo-1,3-beta-glucan glucohydrase (r_0370), EC 3.2.1.58, 3.2.1.6
   (1->3)-beta-D-glucan + H2O → D-glucose  (extracellular)
   Genes: EXG2 or BGL2 or EXG1 or DSE4 or SPR1
   Evidence: PMID 8458852

8. glycogen (starch) synthase (r_0510), EC 2.4.1.11, 2.4.1.186
   UDP-D-glucose → glycogen + H+ + UDP  (cytoplasm)
   Genes: (GSY1 and GLG2) or (GSY1 and GLG1) or (GLG2 and GSY2) or (GLG1 and GSY2)
   Evidence: PMID 8900126
   Note: MetaNetX ID curated (PR #220) | model.S(610,399) curated (PR #222)

9. glucan 1,4-alpha-glucosidase (r_0463), EC 2.4.1.25, 3.2.1.33
   glycogen + H2O → D-glucose  (cytoplasm)
   Genes: GDB1
   Evidence: PMID 11094287

10. alpha-glucosidase (r_4378), EC 3.2.1.20
   H2O + 6-O-alpha-D-glucopyranosyl-D-fructofuranose → D-fructose + D-glucose  (cytoplasm)
   Note: added after the Biolog update (PR #149); sabiork:11700;6-O-alpha-D-glucopyranosyl-D-fructofuranose_C Source